One subsystem of Lactobacillus parabuchneri strain FAM21809 (Tjmoutinho/Lactobacillus), a genome-scale metabolic model of Lentilactobacillus parabuchneri: 14 reactions and 22 genes.
The model file names no subsystems; reactions are grouped by the subsystem or pathway that their identifiers have in BiGG, VMH, KEGG or MetaCyc, so a group may be only a fragment of its pathway.

reaction | equation | compartment | EC | gene rule | PMID
ATP:D-ribulose 5-phosphotransferase | ATP + D-Ribulose <=> ADP + H+ + D-Ribulose5-phosphate | cytosol | 2.7.1.16, 2.7.1.47 | 152331_._26_._peg_._513 or 152331_._26_._peg_._424 | -
D-xylose aldose-ketose-isomerase | Xylose <=> D-Lyxulose | cytosol | 5.3.1.5 | 152331_._26_._peg_._1137 | -
ATP:D-xylulose 5-phosphotransferase | ATP + D-Lyxulose <=> ADP + H+ + D-Xylulose5-phosphate | cytosol | 2.7.1.17 | 152331_._26_._peg_._563 | -
L-ribulose-5-phosphate 4-epimerase | L-ribulose-5-phosphate <=> D-Xylulose5-phosphate | cytosol | 5.1.3.4 | 152331_._26_._peg_._512 | -
UTP:alpha-D-glucose-1-phosphate uridylyltransferase | UTP + Glucose-1-phosphate <=> PPi + UDP-glucose | cytosol | 2.7.7.9 | 152331_._26_._peg_._1987 | -
D-Galacturonate aldose-ketose-isomerase | D-Galacturonate <=> D-Tagaturonate | cytosol | 5.3.1.12 | 152331_._26_._peg_._1282 or 152331_._26_._peg_._946 | -
D-Mannonate:NAD+ 5-oxidoreductase | NAD + D-Mannonate <=> NADH + H+ + D-Fructuronate | cytosol | 1.1.1.57 | 152331_._26_._peg_._1281 | -
D-glucuronate aldose-ketose-isomerase | Glucuronate <=> D-Fructuronate | cytosol | 5.3.1.12 | 152331_._26_._peg_._1282 or 152331_._26_._peg_._946 | -
L-Arabitol:NADP+ 1-oxidoreductase | NADP + L-Lyxitol <=> NADPH + H+ + L-Arabinose | cytosol | 1.1.1.21 | 152331_._26_._peg_._1233 or 152331_._26_._peg_._1293 or 152331_._26_._peg_._1446 or 152331_._26_._peg_._427 or 152331_._26_._peg_._521 | -
L-Arabinose aldose-ketose-isomerase | L-Arabinose <=> L-Ribulose | cytosol | 5.3.1.4 | 152331_._26_._peg_._1291 | -
ATP:L-ribulose 5-phosphotransferase | ATP + L-Ribulose <=> ADP + H+ + L-ribulose-5-phosphate | cytosol | 2.7.1.16 | 152331_._26_._peg_._513 | -
D-mannonate hydro-lyase | D-Mannonate => H2O + 2-keto-3-deoxygluconate | cytosol | 4.2.1.8 | 152331_._26_._peg_._321 | -
2-Dehydro-3-deoxy-D-gluconate:NAD+ 5-oxidoreductase | NAD + 2-keto-3-deoxygluconate <=> NADH + H+ + 2,5-Diketo-3-deoxy-D-gluconate | cytosol | 1.1.1.125, 1.1.1.127 | (152331_._26_._peg_._1320 or 152331_._26_._peg_._942 or 152331_._26_._peg_._958) or (152331_._26_._peg_._1320 or 152331_._26_._peg_._942 or 152331_._26_._peg_._958) | -
L-xylulose 1-phosphate glycolaldehyde-lyase (glycerone-phosphate-forming) | L-Xylulose 1-phosphate <=> Glycerone-phosphate + Glycolaldehyde | cytosol | 4.1.2.19 | 152331_._26_._peg_._1247 or 152331_._26_._peg_._1414 or 152331_._26_._peg_._1415 | -

Genes: 152331_._26_._peg_._563, 152331_._26_._peg_._512, 152331_._26_._peg_._513, 152331_._26_._peg_._424, 152331_._26_._peg_._1291, 152331_._26_._peg_._1137, 152331_._26_._peg_._1987, 152331_._26_._peg_._1320, 152331_._26_._peg_._942, 152331_._26_._peg_._958, 152331_._26_._peg_._1282, 152331_._26_._peg_._946, 152331_._26_._peg_._1281, 152331_._26_._peg_._1233, 152331_._26_._peg_._1293, 152331_._26_._peg_._1446, 152331_._26_._peg_._427, 152331_._26_._peg_._521, 152331_._26_._peg_._321, 152331_._26_._peg_._1247, 152331_._26_._peg_._1414, 152331_._26_._peg_._1415

Subsystem: Pentose and glucuronate interconversions